Generated by homology with MetaCyc database (JunGeng/Microbiota-D3): folate transformations I
Organism: Streptococcus gordonii str. Challis substr. CH1
5 reactions and 6 genes.

- L-serine + H4PteGlun ⇌ glycine + (-)CH2H4folate + H2O in the system. serine hydroxymethyltransferase;5,10-methylenetetrahydrofolate:glycine hydroxymethyltransferase (EC 2.1.2.1), encoded by WP_012000557.1.
- (-)CH2H4folate + NADH + H+ → 5-METHYL-THF-GLU-N + NAD+ in the system. 5,10-methylenetetrahydrofolate reductase;methylene tetrahydrofolate reductase (EC 1.5.1.20), encoded by WP_011999839.1.
- (-)CH2H4folate + NADP+ ⇌ 5-10-METHENYL-THF-GLU-N + NADPH in the system. NADP-dependent methylene tetrahydrofolate dehydrogenase;NADP+-dependent methylenetetrahydrofolate dehydrogenase;NADP-dependent methylenetetrahydrofolate dehydrogenase;5,10-methylenetetrahydrofolate:NADP+ oxidoreductase (EC 1.5.1.5), encoded by WP_012000162.1.
- 5-10-METHENYL-THF-GLU-N + H2O ⇌ FORMYL-THF-GLU-N + H+ in the system. methenyl tetrahydrofolate cyclohydrolase;methenyltetrahydrofolate cyclohydrolase;5,10-methenyltetrahydrofolate 5-hydrolase (decyclizing);5,10-methenyl-tetrahydropteroyl-[gamma-Glu] 5-hydrolase (decyclizing) (EC 3.5.4.9), encoded by WP_012000162.1 or WP_012130841.1.
- ATP + formate + H4PteGlun ⇌ ADP + FORMYL-THF-GLU-N + phosphate in the system. formate--tetrahydrofolate ligase;formate:tetrahydrofolate ligase;formyltetrahydrofolate synthetase;formate:tetrahydropteroylpolyglutamate ligase;formate-tetrahydrofolate ligase (EC 6.3.4.3), encoded by WP_012000611.1 or WP_012130842.1.